Pathway: Fatty acid metabolism - Planococcus halocryophilus
KEGG pathway phc01212
Organism: Planococcus halocryophilus (Prokaryotes > Bacteria > Bacilli > Planococcus)
Derived from the reference map by orthology, which does not show that the pathway is active here.
Class: Pathway map

## Fatty acid biosynthesis, elongation (module M00083, complete in this genome)
Step 1: Acetyl-[acyl-carrier protein] + Malonyl-[acyl-carrier protein] => Acetoacetyl-[acp]. Acetyl-[acyl-carrier protein] + Malonyl-[acyl-carrier protein] <=> Acetoacetyl-[acp] + CO2 + Acyl-carrier protein (R04355, EC 2.3.1.179). Catalysed by 3-oxoacyl-[acyl-carrier-protein] synthase II: BBI08_07820.
Step 2: Acetoacetyl-[acp] => (3R)-3-Hydroxybutanoyl-[acyl-carrier protein]. (3R)-3-Hydroxybutanoyl-[acyl-carrier protein] + NADP+ <=> Acetoacetyl-[acp] + NADPH + H+ (R04533, EC 1.1.1.100). Catalysed by 3-oxoacyl-[acyl-carrier protein] reductase: BBI08_06550, BBI08_06835, BBI08_14475, BBI08_16740.
Step 3: (3R)-3-Hydroxybutanoyl-[acyl-carrier protein] => But-2-enoyl-[acyl-carrier protein]. (3R)-3-Hydroxybutanoyl-[acyl-carrier protein] <=> But-2-enoyl-[acyl-carrier protein] + H2O (R04428, EC 4.2.1.59). Catalysed by 3-hydroxyacyl-[acyl-carrier-protein] dehydratase: BBI08_09165.
Step 4: But-2-enoyl-[acyl-carrier protein] => Butyryl-[acp]. Butyryl-[acp] + NAD+ <=> But-2-enoyl-[acyl-carrier protein] + NADH + H+ (R04429, EC 1.3.1.9). Catalysed by enoyl-[acyl-carrier protein] reductase I: BBI08_07685. Alternatively: Butyryl-[acp] + NADP+ <=> But-2-enoyl-[acyl-carrier protein] + NADPH + H+ (R04430, EC 1.3.1.10, 1.3.1.104). Catalysed by enoyl-[acyl-carrier protein] reductase I: BBI08_07685; enoyl-[acyl-carrier protein] reductase III: BBI08_00375.
Step 5: Butyryl-[acp] + Malonyl-[acyl-carrier protein] => 3-Oxohexanoyl-[acp]. Butyryl-[acp] + Malonyl-[acyl-carrier protein] <=> 3-Oxohexanoyl-[acp] + CO2 + Acyl-carrier protein (R04952, EC 2.3.1.179). Catalysed by 3-oxoacyl-[acyl-carrier-protein] synthase II: BBI08_07820.
Step 6: 3-Oxohexanoyl-[acp] => (3R)-3-Hydroxyhexanoyl-[acyl-carrier protein]. (3R)-3-Hydroxyhexanoyl-[acyl-carrier protein] + NADP+ <=> 3-Oxohexanoyl-[acp] + NADPH + H+ (R04953, EC 1.1.1.100). Catalysed by 3-oxoacyl-[acyl-carrier protein] reductase: BBI08_06550, BBI08_06835, BBI08_14475, BBI08_16740.
Step 7: (3R)-3-Hydroxyhexanoyl-[acyl-carrier protein] => trans-Hex-2-enoyl-[acp]. (3R)-3-Hydroxyhexanoyl-[acyl-carrier protein] <=> trans-Hex-2-enoyl-[acp] + H2O (R04954, EC 4.2.1.59). Catalysed by 3-hydroxyacyl-[acyl-carrier-protein] dehydratase: BBI08_09165.
Step 8: trans-Hex-2-enoyl-[acp] => Hexanoyl-[acp]. Hexanoyl-[acp] + NAD+ <=> trans-Hex-2-enoyl-[acp] + NADH + H+ (R04955, EC 1.3.1.9). Catalysed by enoyl-[acyl-carrier protein] reductase I: BBI08_07685. Alternatively: Hexanoyl-[acp] + NADP+ <=> trans-Hex-2-enoyl-[acp] + NADPH + H+ (R04956, EC 1.3.1.10, 1.3.1.104). Catalysed by enoyl-[acyl-carrier protein] reductase I: BBI08_07685; enoyl-[acyl-carrier protein] reductase III: BBI08_00375.
Step 9: Hexanoyl-[acp] + Malonyl-[acyl-carrier protein] => 3-Oxooctanoyl-[acp]. Hexanoyl-[acp] + Malonyl-[acyl-carrier protein] <=> 3-Oxooctanoyl-[acp] + CO2 + Acyl-carrier protein (R04957, EC 2.3.1.179). Catalysed by 3-oxoacyl-[acyl-carrier-protein] synthase II: BBI08_07820.
Step 10: 3-Oxooctanoyl-[acp] => (3R)-3-Hydroxyoctanoyl-[acyl-carrier protein]. (3R)-3-Hydroxyoctanoyl-[acyl-carrier protein] + NADP+ <=> 3-Oxooctanoyl-[acp] + NADPH + H+ (R04536, EC 1.1.1.100). Catalysed by 3-oxoacyl-[acyl-carrier protein] reductase: BBI08_06550, BBI08_06835, BBI08_14475, BBI08_16740.
Step 11: (3R)-3-Hydroxyoctanoyl-[acyl-carrier protein] => trans-Oct-2-enoyl-[acp]. (3R)-3-Hydroxyoctanoyl-[acyl-carrier protein] <=> trans-Oct-2-enoyl-[acp] + H2O (R04537, EC 4.2.1.59). Catalysed by 3-hydroxyacyl-[acyl-carrier-protein] dehydratase: BBI08_09165.
Step 12: trans-Oct-2-enoyl-[acp] => Octanoyl-[acp]. Octanoyl-[acp] + NAD+ <=> trans-Oct-2-enoyl-[acp] + NADH + H+ (R04958, EC 1.3.1.9). Catalysed by enoyl-[acyl-carrier protein] reductase I: BBI08_07685. Alternatively: Octanoyl-[acp] + NADP+ <=> trans-Oct-2-enoyl-[acp] + NADPH + H+ (R04959, EC 1.3.1.10, 1.3.1.104). Catalysed by enoyl-[acyl-carrier protein] reductase I: BBI08_07685; enoyl-[acyl-carrier protein] reductase III: BBI08_00375.
Step 13: Octanoyl-[acp] + Malonyl-[acyl-carrier protein] => 3-Oxodecanoyl-[acp]. Octanoyl-[acp] + Malonyl-[acyl-carrier protein] <=> 3-Oxodecanoyl-[acp] + CO2 + Acyl-carrier protein (R04960, EC 2.3.1.179). Catalysed by 3-oxoacyl-[acyl-carrier-protein] synthase II: BBI08_07820.
Step 14: 3-Oxodecanoyl-[acp] => (3R)-3-Hydroxydecanoyl-[acyl-carrier protein]. (3R)-3-Hydroxydecanoyl-[acyl-carrier protein] + NADP+ <=> 3-Oxodecanoyl-[acp] + NADPH (R04534, EC 1.1.1.100). Catalysed by 3-oxoacyl-[acyl-carrier protein] reductase: BBI08_06550, BBI08_06835, BBI08_14475, BBI08_16740.
Step 15: (3R)-3-Hydroxydecanoyl-[acyl-carrier protein] => trans-Dec-2-enoyl-[acp]. (3R)-3-Hydroxydecanoyl-[acyl-carrier protein] <=> trans-Dec-2-enoyl-[acp] + H2O (R04535, EC 4.2.1.59). Catalysed by 3-hydroxyacyl-[acyl-carrier-protein] dehydratase: BBI08_09165.
Step 16: trans-Dec-2-enoyl-[acp] => Decanoyl-[acp]. Decanoyl-[acp] + NAD+ <=> trans-Dec-2-enoyl-[acp] + NADH + H+ (R04961, EC 1.3.1.9). Catalysed by enoyl-[acyl-carrier protein] reductase I: BBI08_07685. Alternatively: Decanoyl-[acp] + NADP+ <=> trans-Dec-2-enoyl-[acp] + NADPH + H+ (R04962, EC 1.3.1.10, 1.3.1.104). Catalysed by enoyl-[acyl-carrier protein] reductase I: BBI08_07685; enoyl-[acyl-carrier protein] reductase III: BBI08_00375.
Step 17: Decanoyl-[acp] + Malonyl-[acyl-carrier protein] => 3-Oxododecanoyl-[acp]. Decanoyl-[acp] + Malonyl-[acyl-carrier protein] <=> 3-Oxododecanoyl-[acp] + CO2 + Acyl-carrier protein (R04963, EC 2.3.1.179). Catalysed by 3-oxoacyl-[acyl-carrier-protein] synthase II: BBI08_07820.
Step 18: 3-Oxododecanoyl-[acp] => (3R)-3-Hydroxydodecanoyl-[acyl-carrier protein]. (3R)-3-Hydroxydodecanoyl-[acyl-carrier protein] + NADP+ <=> 3-Oxododecanoyl-[acp] + NADPH + H+ (R04964, EC 1.1.1.100). Catalysed by 3-oxoacyl-[acyl-carrier protein] reductase: BBI08_06550, BBI08_06835, BBI08_14475, BBI08_16740.
Step 19: (3R)-3-Hydroxydodecanoyl-[acyl-carrier protein] => trans-Dodec-2-enoyl-[acp]. (3R)-3-Hydroxydodecanoyl-[acyl-carrier protein] <=> trans-Dodec-2-enoyl-[acp] + H2O (R04965, EC 4.2.1.59). Catalysed by 3-hydroxyacyl-[acyl-carrier-protein] dehydratase: BBI08_09165.
Step 20: trans-Dodec-2-enoyl-[acp] => Dodecanoyl-[acyl-carrier protein]. Dodecanoyl-[acyl-carrier protein] + NAD+ <=> trans-Dodec-2-enoyl-[acp] + NADH + H+ (R04724, EC 1.3.1.9). Catalysed by enoyl-[acyl-carrier protein] reductase I: BBI08_07685. Alternatively: Dodecanoyl-[acyl-carrier protein] + NADP+ <=> trans-Dodec-2-enoyl-[acp] + NADPH + H+ (R04725, EC 1.3.1.10, 1.3.1.104). Catalysed by enoyl-[acyl-carrier protein] reductase I: BBI08_07685; enoyl-[acyl-carrier protein] reductase III: BBI08_00375.
Step 21: Dodecanoyl-[acyl-carrier protein] + Malonyl-[acyl-carrier protein] => 3-Oxotetradecanoyl-[acp]. Dodecanoyl-[acyl-carrier protein] + Malonyl-[acyl-carrier protein] <=> 3-Oxotetradecanoyl-[acp] + CO2 + Acyl-carrier protein (R04726, EC 2.3.1.179). Catalysed by 3-oxoacyl-[acyl-carrier-protein] synthase II: BBI08_07820.
Step 22: 3-Oxotetradecanoyl-[acp] => (3R)-3-Hydroxytetradecanoyl-[acyl-carrier protein]. (3R)-3-Hydroxytetradecanoyl-[acyl-carrier protein] + NADP+ <=> 3-Oxotetradecanoyl-[acp] + NADPH + H+ (R04566, EC 1.1.1.100). Catalysed by 3-oxoacyl-[acyl-carrier protein] reductase: BBI08_06550, BBI08_06835, BBI08_14475, BBI08_16740.
Step 23: (3R)-3-Hydroxytetradecanoyl-[acyl-carrier protein] => trans-Tetradec-2-enoyl-[acp]. (3R)-3-Hydroxytetradecanoyl-[acyl-carrier protein] <=> trans-Tetradec-2-enoyl-[acp] + H2O (R04568, EC 4.2.1.59). Catalysed by 3-hydroxyacyl-[acyl-carrier-protein] dehydratase: BBI08_09165.
Step 24: trans-Tetradec-2-enoyl-[acp] => Tetradecanoyl-[acp]. Tetradecanoyl-[acp] + NAD+ <=> trans-Tetradec-2-enoyl-[acp] + NADH + H+ (R04966, EC 1.3.1.9). Catalysed by enoyl-[acyl-carrier protein] reductase I: BBI08_07685. Alternatively: Tetradecanoyl-[acp] + NADP+ <=> trans-Tetradec-2-enoyl-[acp] + NADPH + H+ (R04967, EC 1.3.1.10, 1.3.1.104). Catalysed by enoyl-[acyl-carrier protein] reductase I: BBI08_07685; enoyl-[acyl-carrier protein] reductase III: BBI08_00375.
Step 25: Tetradecanoyl-[acp] + Malonyl-[acyl-carrier protein] => 3-Oxohexadecanoyl-[acp]. Tetradecanoyl-[acp] + Malonyl-[acyl-carrier protein] <=> 3-Oxohexadecanoyl-[acp] + CO2 + Acyl-carrier protein (R04968, EC 2.3.1.179). Catalysed by 3-oxoacyl-[acyl-carrier-protein] synthase II: BBI08_07820.
Step 26: 3-Oxohexadecanoyl-[acp] => (3R)-3-Hydroxypalmitoyl-[acyl-carrier protein]. (3R)-3-Hydroxypalmitoyl-[acyl-carrier protein] + NADP+ <=> 3-Oxohexadecanoyl-[acp] + NADPH + H+ (R04543, EC 1.1.1.100). Catalysed by 3-oxoacyl-[acyl-carrier protein] reductase: BBI08_06550, BBI08_06835, BBI08_14475, BBI08_16740.
Step 27: (3R)-3-Hydroxypalmitoyl-[acyl-carrier protein] => trans-Hexadec-2-enoyl-[acp]. (3R)-3-Hydroxypalmitoyl-[acyl-carrier protein] <=> trans-Hexadec-2-enoyl-[acp] + H2O (R04544, EC 4.2.1.59). Catalysed by 3-hydroxyacyl-[acyl-carrier-protein] dehydratase: BBI08_09165.
Step 28: trans-Hexadec-2-enoyl-[acp] => Hexadecanoyl-[acp]. Hexadecanoyl-[acp] + NAD+ <=> trans-Hexadec-2-enoyl-[acp] + NADH + H+ (R04969, EC 1.3.1.9). Catalysed by enoyl-[acyl-carrier protein] reductase I: BBI08_07685. Alternatively: Hexadecanoyl-[acp] + NADP+ <=> trans-Hexadec-2-enoyl-[acp] + NADPH + H+ (R04970, EC 1.3.1.10, 1.3.1.104). Catalysed by enoyl-[acyl-carrier protein] reductase I: BBI08_07685; enoyl-[acyl-carrier protein] reductase III: BBI08_00375.

## beta-Oxidation (module M00087, complete in this genome)
Step 1: Palmitoyl-CoA => trans-Hexadec-2-enoyl-CoA. Palmitoyl-CoA + FAD <=> trans-Hexadec-2-enoyl-CoA + FADH2 (R01279, EC 1.3.8.7). Catalysed by acyl-CoA dehydrogenase: BBI08_10250, BBI08_14840.
Step 2: trans-Hexadec-2-enoyl-CoA <=> (S)-3-Hydroxyhexadecanoyl-CoA. (S)-3-Hydroxyhexadecanoyl-CoA <=> trans-Hexadec-2-enoyl-CoA + H2O (R04738, EC 4.2.1.17). Catalysed by enoyl-CoA hydratase: BBI08_02480.
Step 3: (S)-3-Hydroxyhexadecanoyl-CoA <=> 3-Oxopalmitoyl-CoA. (S)-3-Hydroxyhexadecanoyl-CoA + NAD+ <=> 3-Oxopalmitoyl-CoA + NADH + H+ (R04737, EC 1.1.1.35). Catalysed by 3-hydroxyacyl-CoA dehydrogenase: BBI08_01225.
Step 4: 3-Oxopalmitoyl-CoA <=> Tetradecanoyl-CoA + Acetyl-CoA. Tetradecanoyl-CoA + Acetyl-CoA <=> CoA + 3-Oxopalmitoyl-CoA (R03991, EC 2.3.1.16). Catalysed by acetyl-CoA acyltransferase: BBI08_14830.
Step 5: Tetradecanoyl-CoA => trans-Tetradec-2-enoyl-CoA. Tetradecanoyl-CoA + FAD <=> trans-Tetradec-2-enoyl-CoA + FADH2 (R03990, EC 1.3.8.7). Catalysed by acyl-CoA dehydrogenase: BBI08_10250, BBI08_14840.
Step 6: trans-Tetradec-2-enoyl-CoA <=> (S)-3-Hydroxytetradecanoyl-CoA. (S)-3-Hydroxytetradecanoyl-CoA <=> trans-Tetradec-2-enoyl-CoA + H2O (R04740, EC 4.2.1.17). Catalysed by enoyl-CoA hydratase: BBI08_02480.
Step 7: (S)-3-Hydroxytetradecanoyl-CoA <=> 3-Oxotetradecanoyl-CoA. (S)-3-Hydroxytetradecanoyl-CoA + NAD+ <=> 3-Oxotetradecanoyl-CoA + NADH (R04739, EC 1.1.1.35). Catalysed by 3-hydroxyacyl-CoA dehydrogenase: BBI08_01225.
Step 8: 3-Oxotetradecanoyl-CoA <=> Lauroyl-CoA + Acetyl-CoA. Lauroyl-CoA + Acetyl-CoA <=> CoA + 3-Oxotetradecanoyl-CoA (R03858, EC 2.3.1.16). Catalysed by acetyl-CoA acyltransferase: BBI08_14830.
Step 9: Lauroyl-CoA => 2-trans-Dodecenoyl-CoA. Lauroyl-CoA + FAD <=> 2-trans-Dodecenoyl-CoA + FADH2 (R03857, EC 1.3.8.7). Catalysed by acyl-CoA dehydrogenase: BBI08_10250, BBI08_14840.
Step 10: 2-trans-Dodecenoyl-CoA <=> (S)-3-Hydroxydodecanoyl-CoA. (S)-3-Hydroxydodecanoyl-CoA <=> 2-trans-Dodecenoyl-CoA + H2O (R04170, EC 4.2.1.17). Catalysed by enoyl-CoA hydratase: BBI08_02480.
Step 11: (S)-3-Hydroxydodecanoyl-CoA <=> 3-Oxododecanoyl-CoA. (S)-3-Hydroxydodecanoyl-CoA + NAD+ <=> 3-Oxododecanoyl-CoA + NADH + H+ (R04741, EC 1.1.1.35). Catalysed by 3-hydroxyacyl-CoA dehydrogenase: BBI08_01225.
Step 12: 3-Oxododecanoyl-CoA <=> Decanoyl-CoA + Acetyl-CoA. Decanoyl-CoA + Acetyl-CoA <=> CoA + 3-Oxododecanoyl-CoA (R04742, EC 2.3.1.16). Catalysed by acetyl-CoA acyltransferase: BBI08_14830.
Step 13: Decanoyl-CoA => trans-Dec-2-enoyl-CoA. Decanoyl-CoA + FAD <=> trans-Dec-2-enoyl-CoA + FADH2 (R04754, EC 1.3.8.7). Catalysed by acyl-CoA dehydrogenase: BBI08_10250, BBI08_14840.
Step 14: trans-Dec-2-enoyl-CoA <=> (S)-Hydroxydecanoyl-CoA. (S)-Hydroxydecanoyl-CoA <=> trans-Dec-2-enoyl-CoA + H2O (R04744, EC 4.2.1.17). Catalysed by enoyl-CoA hydratase: BBI08_02480.
Step 15: (S)-Hydroxydecanoyl-CoA <=> 3-Oxodecanoyl-CoA. (S)-Hydroxydecanoyl-CoA + NAD+ <=> 3-Oxodecanoyl-CoA + NADH + H+ (R04743, EC 1.1.1.35). Catalysed by 3-hydroxyacyl-CoA dehydrogenase: BBI08_01225.
Step 16: 3-Oxodecanoyl-CoA <=> Octanoyl-CoA + Acetyl-CoA. Octanoyl-CoA + Acetyl-CoA <=> CoA + 3-Oxodecanoyl-CoA (R03778, EC 2.3.1.16). Catalysed by acetyl-CoA acyltransferase: BBI08_14830.
Step 17: Octanoyl-CoA => trans-Oct-2-enoyl-CoA. Octanoyl-CoA + FAD <=> trans-Oct-2-enoyl-CoA + FADH2 (R03777, EC 1.3.8.7). Catalysed by acyl-CoA dehydrogenase: BBI08_10250, BBI08_14840.
Step 18: trans-Oct-2-enoyl-CoA <=> (S)-3-Hydroxyoctanoyl-CoA. (S)-3-Hydroxyoctanoyl-CoA <=> trans-Oct-2-enoyl-CoA + H2O (R04746, EC 4.2.1.17). Catalysed by enoyl-CoA hydratase: BBI08_02480.
Step 19: (S)-3-Hydroxyoctanoyl-CoA <=> 3-Oxooctanoyl-CoA. (S)-3-Hydroxyoctanoyl-CoA + NAD+ <=> 3-Oxooctanoyl-CoA + NADH + H+ (R04745, EC 1.1.1.35). Catalysed by 3-hydroxyacyl-CoA dehydrogenase: BBI08_01225.
Step 20: 3-Oxooctanoyl-CoA <=> Hexanoyl-CoA + Acetyl-CoA. Hexanoyl-CoA + Acetyl-CoA <=> CoA + 3-Oxooctanoyl-CoA (R04747, EC 2.3.1.16). Catalysed by acetyl-CoA acyltransferase: BBI08_14830.
Step 21: Hexanoyl-CoA => trans-Hex-2-enoyl-CoA. Hexanoyl-CoA + FAD <=> trans-Hex-2-enoyl-CoA + FADH2 (R04751, EC 1.3.8.1, 1.3.8.7). Catalysed by butyryl-CoA dehydrogenase: BBI08_09365; acyl-CoA dehydrogenase: BBI08_10250, BBI08_14840.
Step 22: trans-Hex-2-enoyl-CoA <=> (S)-Hydroxyhexanoyl-CoA. Reaction R04749. No gene is listed for this step.
Step 23: (S)-Hydroxyhexanoyl-CoA <=> 3-Oxohexanoyl-CoA. (S)-Hydroxyhexanoyl-CoA + NAD+ <=> 3-Oxohexanoyl-CoA + NADH + H+ (R04748, EC 1.1.1.35). Catalysed by 3-hydroxyacyl-CoA dehydrogenase: BBI08_01225.
Step 24: 3-Oxohexanoyl-CoA <=> Butanoyl-CoA + Acetyl-CoA. Acetyl-CoA + Butanoyl-CoA <=> CoA + 3-Oxohexanoyl-CoA (R01177, EC 2.3.1.16, 2.3.1.9). Catalysed by acetyl-CoA C-acetyltransferase: BBI08_06085, BBI08_09380; acetyl-CoA acyltransferase: BBI08_14830.
Step 25: Butanoyl-CoA <=> Crotonoyl-CoA. Butanoyl-CoA + FAD <=> FADH2 + Crotonoyl-CoA (R01175, EC 1.3.8.1, 1.3.8.7). Catalysed by butyryl-CoA dehydrogenase: BBI08_09365; acyl-CoA dehydrogenase: BBI08_10250, BBI08_14840.
Step 26: Crotonoyl-CoA <=> (S)-3-Hydroxybutanoyl-CoA. (S)-3-Hydroxybutanoyl-CoA <=> Crotonoyl-CoA + H2O (R03026, EC 4.2.1.17). Catalysed by enoyl-CoA hydratase: BBI08_02480.
Step 27: (S)-3-Hydroxybutanoyl-CoA <=> Acetoacetyl-CoA. (S)-3-Hydroxybutanoyl-CoA + NAD+ <=> Acetoacetyl-CoA + NADH + H+ (R01975, EC 1.1.1.35). Catalysed by 3-hydroxyacyl-CoA dehydrogenase: BBI08_01225.
Step 28: Acetoacetyl-CoA <=> Acetyl-CoA. 2 Acetyl-CoA <=> CoA + Acetoacetyl-CoA (R00238, EC 2.3.1.16, 2.3.1.9). Catalysed by acetyl-CoA C-acetyltransferase: BBI08_06085, BBI08_09380; acetyl-CoA acyltransferase: BBI08_14830.

## Fatty acid biosynthesis, initiation (module M00082, complete in this genome)
Step 1: Acetyl-CoA => Malonyl-CoA. ATP + Acetyl-CoA + HCO3- <=> ADP + Orthophosphate + Malonyl-CoA (R00742, EC 6.4.1.2). Catalysed by acetyl-CoA carboxylase, biotin carboxylase subunit: BBI08_03405, BBI08_07165; acetyl-CoA carboxylase carboxyl transferase subunit alpha: BBI08_02245; acetyl-CoA carboxylase carboxyl transferase subunit beta: BBI08_02240; acetyl-CoA carboxylase biotin carboxyl carrier protein: BBI08_03400, BBI08_07160.
Step 2: Malonyl-CoA => Malonyl-[acyl-carrier protein]. Malonyl-CoA + Acyl-carrier protein <=> CoA + Malonyl-[acyl-carrier protein] (R01626, EC 2.3.1.39). Catalysed by [acyl-carrier-protein] S-malonyltransferase: BBI08_06840.
Step 3: From the substrate of step 1: Acetyl-CoA => Acetyl-[acyl-carrier protein]. Reaction R01624. No gene is listed for this step.
Step 4: Acetyl-[acyl-carrier protein] + Malonyl-[acyl-carrier protein] => Acetoacetyl-[acp]. Reaction R04355 (BBI08_07820), as in step 1 of module M00083.
  Alternative to steps 3-4: Acetyl-CoA + Malonyl-[acyl-carrier protein] => Acetoacetyl-[acp]. Acetyl-CoA + Malonyl-[acyl-carrier protein] <=> Acetoacetyl-[acp] + CoA + CO2 (R10707, EC 2.3.1.180). Catalysed by 3-oxoacyl-[acyl-carrier-protein] synthase III: BBI08_04645, BBI08_07825.

## Further reactions
  Hexadecanoic acid => Palmitoyl-CoA. ATP + Hexadecanoic acid + CoA <=> AMP + Palmitoyl-CoA + Diphosphate (R01280, EC 6.2.1.3). Catalysed by long-chain-fatty-acid---CoA ligase: BBI08_00885, BBI08_02470, BBI08_04190.
  Hexadecanoyl-[acp] => 3-Oxostearoyl-[acp]. Hexadecanoyl-[acp] + Malonyl-[acyl-carrier protein] <=> 3-Oxostearoyl-[acp] + Acyl-carrier protein + CO2 (R07762, EC 2.3.1.179). Catalysed by 3-oxoacyl-[acyl-carrier-protein] synthase II: BBI08_07820.
  3-Oxostearoyl-[acp] => (3R)-3-Hydroxyoctadecanoyl-[acyl-carrier protein]. 3-Oxostearoyl-[acp] + NADPH + H+ <=> (3R)-3-Hydroxyoctadecanoyl-[acyl-carrier protein] + NADP+ (R07763, EC 1.1.1.100). Catalysed by 3-oxoacyl-[acyl-carrier protein] reductase: BBI08_06550, BBI08_06835, BBI08_14475, BBI08_16740.
  (3R)-3-Hydroxyoctadecanoyl-[acyl-carrier protein] => (2E)-Octadecenoyl-[acp]. (3R)-3-Hydroxyoctadecanoyl-[acyl-carrier protein] <=> (2E)-Octadecenoyl-[acp] + H2O (R07764, EC 2.3.1.-, 4.2.1.-). Catalysed by 3-hydroxyacyl-[acyl-carrier-protein] dehydratase: BBI08_09165.
  (2E)-Octadecenoyl-[acp] => Octadecanoyl-[acyl-carrier protein]. (2E)-Octadecenoyl-[acp] + NADH + H+ <=> Octadecanoyl-[acyl-carrier protein] + NAD+ (R07765, EC 1.3.1.9). Catalysed by enoyl-[acyl-carrier protein] reductase I: BBI08_07685.

## Modules complete in this genome
  beta-Oxidation, acyl-CoA synthesis (M00086)
  Fatty acid biosynthesis, initiation (M00082)
  Fatty acid biosynthesis, elongation (M00083)
  beta-Oxidation (M00087)

## Related pathways
  Citrate cycle (TCA cycle)
